AGORA2 Yersinia enterocolitica subsp palearctica Y11: Methionine and cysteine metabolism
Organism: Yersinia enterocolitica subsp palearctica Y11
39 reactions and 35 genes.

1. 2-Hydroxy-3-keto-5-methylthiopentenyl-1-phosphate isomerase, EC 5.3.2.5
   2-Hydroxy-3-keto-5-methylthiopentenyl-1-phosphate -> 2,3-diketo-5-methylthio-1-phosphopentane  (cytosol)
   Genes: mtnC

2. Acireductone Synthase (Homo Sapiens)
   2,3-diketo-5-methylthio-1-phosphopentane + H2O -> 1,2-Dihydroxy-5-(Methylthio)Pent-1-En-3-One + H+ + phosphate  (cytosol)
   Genes: mtnC

3. Acireductone Dixoygenase 1 (Homo Sapiens)
   1,2-Dihydroxy-5-(Methylthio)Pent-1-En-3-One + O2 -> 2-keto-4-methylthiobutyrate + Formate + H+  (cytosol)
   Genes: Y11_RS10135

4. 2-keto-4-methylthiobutyrate transamination, EC 2.6.1.5, 2.6.1.57
   2-keto-4-methylthiobutyrate + L-glutamate -> 2-Oxoglutarate + L-methionine  (cytosol)
   Genes: Y11_RS10150

5. Cysteine Transaminase, EC 2.6.1.1, 2.6.1.3
   2-Oxoglutarate + L-cysteine <-> L-glutamate + 3-mercaptopyruvate  (cytosol)
   Genes: rffA

6. 3-Mercaptopyruvate:Cyanide Sulfurtransferase, EC 2.8.1.2
   3-mercaptopyruvate + Sulfite -> Pyruvate + thiosulfate(2-)  (cytosol)
   Genes: bioB or bioB

7. D-cysteine desulfhydrase
   D-Cysteine + H2O <-> Hydrogen sulfide + Ammonium + Pyruvate  (cytosol)

8. O-acetylhomoserine (thiol)-lyase, EC 2.5.1.49
   O-Acetyl-L-homoserine + Hydrogen sulfide -> Acetate + H+ + L-homocysteine  (cytosol)
   Genes: 930944.6.585.peg

9. O-Acetyl-L-homoserine acetate-lyase, EC 2.5.1.49
   O-Acetyl-L-homoserine + Reduced thioredoxin + thiosulfate(2-) <-> Acetate + H+ + L-homocysteine + Sulfite + Oxidized thioredoxin  (cytosol)
   Genes: Y11_RS02745

10. cysteine synthase (Thiosulfate), EC 2.5.1.47
   O-Acetyl-L-serine + Reduced thioredoxin + thiosulfate(2-) <-> Acetate + L-cysteine + H+ + Sulfite + Oxidized thioredoxin  (cytosol)
   Genes: Y11_RS09610 or cysK

11. Cysteine Desulfhydrase, EC 4.4.1.1
   L-cysteine + H2O -> Hydrogen sulfide + Ammonium + Pyruvate  (cytosol)
   Genes: Y11_RS01630 or (Y11_RS01630 or metC or metC)

12. cysteine synthase, EC 2.5.1.47
   O-Acetyl-L-serine + Hydrogen sulfide -> Acetate + L-cysteine + H+  (cytosol)
   Genes: 930944.6.2030_7.peg or 930944.6.351_8.peg or 930944.6.63_5.peg or 930944.6.73_5.peg

13. Cysteine racemase
   L-cysteine <-> D-Cysteine  (cytosol)

14. Cystathionine Beta-Synthase (sulfide-forming)
   L-cysteine + L-homocysteine -> L-cystathionine + Hydrogen sulfide  (cytosol)

15. Cystathionine G-Lyase, EC 4.4.1.1
   L-cystathionine + H2O -> 2-Oxobutanoate + L-cysteine + Ammonium  (cytosol)
   Genes: Y11_RS01630

16. O-Acetyl-L-homoserine succinate-lyase (adding cysteine), EC 2.5.1.48
   O-Acetyl-L-homoserine + L-cysteine -> Acetate + L-cystathionine + H+  (cytosol)
   Genes: 930944.6.2802.peg

17. cystathionine b-lyase, EC 4.4.1.8
   L-cystathionine + H2O -> L-homocysteine + Ammonium + Pyruvate  (cytosol)
   Genes: 930944.6.2454_18.peg

18. Adenosylhomocysteinase, EC 3.3.1.1
   S-Adenosyl-L-homocysteine + H2O <-> Adenosine + L-homocysteine  (cytosol)
   Genes: Y11_RS11245 or Y11_RS14450 or Y11_RS11245

19. Cystathionine Beta-Synthase, EC 4.2.1.22
   L-homocysteine + L-serine -> L-cystathionine + H2O  (cytosol)
   Genes: 930944.6.2030_7.peg or 930944.6.351_8.peg or 930944.6.63_5.peg or 930944.6.73_5.peg

20. O-succinylhomoserine lyase reversible, EC 4.2.99.9
   L-cysteine + O-Succinyl-L-homoserine <-> L-cystathionine + H+ + Succinate  (cytosol)
   Genes: metB or metB

21. Methionine Synthase, EC 2.1.1.13
   5-Methyltetrahydrofolate + L-homocysteine -> H+ + L-methionine + 5,6,7,8-Tetrahydrofolate  (cytosol)
   Genes: 930944.6.2768.peg

22. Methionine Adenosyltransferase, EC 2.5.1.6
   ATP + H2O + L-methionine -> S-Adenosyl-L-methionine + phosphate + Diphosphate  (cytosol)
   Genes: metK

23. Methyltransferase, EC 2.1.1.-
   5 Methyltetrahydropteroyltri L glutamate + S-Adenosyl-L-homocysteine + H+ <-> S-Adenosyl-L-methionine + Tetrahydropteroyltri L glutamate  (cytosol)
   Genes: metE

24. S-adenosyl-L-methionine:(S)-coclaurine-N-methyltransferase
   S-Adenosyl-L-methionine + (S)-Coclaurine <-> S-Adenosyl-L-homocysteine + H+ + (S)-N-Methylcoclaurine  (cytosol)
   Genes: tam or tam

25. S-adenosylhomocysteine nucleosidase reversible, EC 3.2.2.9
   S-Adenosyl-L-homocysteine + H2O <-> Adenine + S-Ribosyl-L-homocysteine  (cytosol)
   Genes: mtnN and mtnN

26. S-ribosylhomocysteine cleavage enzyme, EC 4.4.1.21
   S-Ribosyl-L-homocysteine -> 4,5-dihydroxy-2,3-pentanedione + L-homocysteine  (cytosol)
   Genes: luxS or luxS

27. 5 methyltetrahydropteroyltriglutamate homocysteine S methyltransferase, EC 2.1.1.14
   5 Methyltetrahydropteroyltri L glutamate + L-homocysteine -> L-methionine + Tetrahydropteroyltri L glutamate  (cytosol)
   Genes: 930944.6.3436_18.peg

28. methionine g lyase, EC 4.4.1.11
   H2O + L-methionine -> 2-Oxobutanoate + Methanethiol + Ammonium  (cytosol)
   Genes: Y11_RS06520

29. L-methionine methanethiol-lyase
   L-methionine <-> 2-Aminobut-2-enoate + Methanethiol  (cytosol)
   Genes: Y11_RS06520

30. L-methionine-S-oxide reductase, reversible, EC 1.8.4.13, 1.8.4.14
   L-Methionine Sulfoxide + Reduced thioredoxin <-> H2O + L-methionine + Oxidized thioredoxin  (cytosol)
   Genes: msrA

31. S-adenosyl-L-methionine:S-adenosyl-L-methionine 3-amino-3-carboxypropyltransferase
   3 S-Adenosyl-L-methionine <-> 3 5-Methylthioadenosine + 4 H+ + Nicotianamine  (cytosol)
   Genes: cysK or Y11_RS09610

32. 3-sulfolactate bisulfite-lyase
   3-Sulfolactate <-> H+ + Pyruvate + Sulfite  (cytosol)
   Genes: gloA or gloA

33. O-succinylhomoserine lyase (H2S), irreversible, EC 4.2.99.9
   Hydrogen sulfide + O-Succinyl-L-homoserine -> H+ + L-homocysteine + Succinate  (cytosol)
   Genes: Y11_RS02745

34. 3-Mercaptopyruvate Sulfurtransferase, EC 2.8.1.2
   hydrogen cyanide + 3-mercaptopyruvate -> H+ + Pyruvate + thiocyanate  (cytosol)
   Genes: bioB or bioB

35. homoserine O-succinyltransferase, EC 2.3.1.46
   L-homoserine + Succinyl-CoA -> CoA + O-Succinyl-L-homoserine  (cytosol)
   Genes: 930944.6.2773.peg

36. O-succinylhomoserine lyase (elimination)
   H2O + O-Succinyl-L-homoserine -> 2-Oxobutanoate + H+ + Ammonium + Succinate  (cytosol)
   Genes: metB or metB

37. RE3009C
   Phosphoadenosine phosphosulfate + Reduced thioredoxin -> 2 H+ + adenosine 3,5-bismonophosphate(4-) + Sulfite + Oxidized thioredoxin  (cytosol)
   Genes: Y11_RS10800 and unknown gene

38. Serine acetyltransferase (EC 2.3.1.30)
   Acetyl-CoA + L-serine -> O-Acetyl-L-serine + CoA  (cytosol)
   Genes: 930944.6.2861_1.peg

39. L-Serine Ammonia-Lyase Ec:4.3.1.17
   L-serine -> Ammonium + Pyruvate  (cytosol)
   Genes: (Y11_RS02950 or Y11_RS01650) and (Y11_RS01650 or Y11_RS02950)